A KEGG organism pathway
Organism: Pseudomonas xanthosomatis (Prokaryotes > Bacteria > other Gammaproteobacteria > Pseudomonas) (part 1 of 8)
Derived from the reference map by orthology, which does not show that the pathway is active here.

[Reaction sequence 1]
(1) Acetyl-[acyl-carrier protein] + Malonyl-[acyl-carrier protein] <=> Acetoacetyl-[acp]. Acetyl-[acyl-carrier protein] + Malonyl-[acyl-carrier protein] <=> Acetoacetyl-[acp] + CO2 + Acyl-carrier protein (R04355, EC 2.3.1.179, 2.3.1.41). Catalysed by 3-oxoacyl-[acyl-carrier-protein] synthase I: fabB (KSS93_20710); 3-oxoacyl-[acyl-carrier-protein] synthase II: fabF (KSS93_11155).
(2) Acetoacetyl-[acp] <=> (3R)-3-Hydroxybutanoyl-[acyl-carrier protein]. (3R)-3-Hydroxybutanoyl-[acyl-carrier protein] + NADP+ <=> Acetoacetyl-[acp] + NADPH + H+ (R04533, EC 1.1.1.100). Catalysed by 3-oxoacyl-[acyl-carrier protein] reductase: KSS93_10795, fabG (KSS93_11145), KSS93_26260.
(3) (3R)-3-Hydroxybutanoyl-[acyl-carrier protein] <=> But-2-enoyl-[acyl-carrier protein]. (3R)-3-Hydroxybutanoyl-[acyl-carrier protein] <=> But-2-enoyl-[acyl-carrier protein] + H2O (R04428, EC 4.2.1.59). Catalysed by 3-hydroxyacyl-[acyl-carrier protein] dehydratase / trans-2-decenoyl-[acyl-carrier protein] isomerase: fabA (KSS93_20705); 3-hydroxyacyl-[acyl-carrier-protein] dehydratase: fabZ (KSS93_23450).
(4) But-2-enoyl-[acyl-carrier protein] <=> Butyryl-[acp]. Butyryl-[acp] + NAD+ <=> But-2-enoyl-[acyl-carrier protein] + NADH + H+ (R04429, EC 1.3.1.9). Catalysed by enoyl-[acyl-carrier protein] reductase / trans-2-enoyl-CoA reductase (NAD+): KSS93_07465.
(5) Butyryl-[acp] + Malonyl-[acyl-carrier protein] <=> 3-Oxohexanoyl-[acp]. Butyryl-[acp] + Malonyl-[acyl-carrier protein] <=> 3-Oxohexanoyl-[acp] + CO2 + Acyl-carrier protein (R04952, EC 2.3.1.179, 2.3.1.41). Catalysed by 3-oxoacyl-[acyl-carrier-protein] synthase I: fabB; 3-oxoacyl-[acyl-carrier-protein] synthase II: fabF.
(6) 3-Oxohexanoyl-[acp] <=> (3R)-3-Hydroxyhexanoyl-[acyl-carrier protein]. (3R)-3-Hydroxyhexanoyl-[acyl-carrier protein] + NADP+ <=> 3-Oxohexanoyl-[acp] + NADPH + H+ (R04953, EC 1.1.1.100). Catalysed by 3-oxoacyl-[acyl-carrier protein] reductase: KSS93_10795, fabG, KSS93_26260.
(7) (3R)-3-Hydroxyhexanoyl-[acyl-carrier protein] <=> trans-Hex-2-enoyl-[acp]. (3R)-3-Hydroxyhexanoyl-[acyl-carrier protein] <=> trans-Hex-2-enoyl-[acp] + H2O (R04954, EC 4.2.1.59). Catalysed by 3-hydroxyacyl-[acyl-carrier protein] dehydratase / trans-2-decenoyl-[acyl-carrier protein] isomerase: fabA; 3-hydroxyacyl-[acyl-carrier-protein] dehydratase: fabZ.
(8) trans-Hex-2-enoyl-[acp] <=> Hexanoyl-[acp]. Hexanoyl-[acp] + NAD+ <=> trans-Hex-2-enoyl-[acp] + NADH + H+ (R04955, EC 1.3.1.9). Catalysed by enoyl-[acyl-carrier protein] reductase / trans-2-enoyl-CoA reductase (NAD+): KSS93_07465.
(9) Hexanoyl-[acp] + Malonyl-[acyl-carrier protein] <=> 3-Oxooctanoyl-[acp]. Hexanoyl-[acp] + Malonyl-[acyl-carrier protein] <=> 3-Oxooctanoyl-[acp] + CO2 + Acyl-carrier protein (R04957, EC 2.3.1.179, 2.3.1.41). Catalysed by 3-oxoacyl-[acyl-carrier-protein] synthase I: fabB; 3-oxoacyl-[acyl-carrier-protein] synthase II: fabF.
(10) 3-Oxooctanoyl-[acp] <=> (3R)-3-Hydroxyoctanoyl-[acyl-carrier protein]. (3R)-3-Hydroxyoctanoyl-[acyl-carrier protein] + NADP+ <=> 3-Oxooctanoyl-[acp] + NADPH + H+ (R04536, EC 1.1.1.100). Catalysed by 3-oxoacyl-[acyl-carrier protein] reductase: KSS93_10795, fabG, KSS93_26260.
(11) (3R)-3-Hydroxyoctanoyl-[acyl-carrier protein] <=> trans-Oct-2-enoyl-[acp]. (3R)-3-Hydroxyoctanoyl-[acyl-carrier protein] <=> trans-Oct-2-enoyl-[acp] + H2O (R04537, EC 4.2.1.59). Catalysed by 3-hydroxyacyl-[acyl-carrier protein] dehydratase / trans-2-decenoyl-[acyl-carrier protein] isomerase: fabA; 3-hydroxyacyl-[acyl-carrier-protein] dehydratase: fabZ.
(12) trans-Oct-2-enoyl-[acp] <=> Octanoyl-[acp]. Octanoyl-[acp] + NAD+ <=> trans-Oct-2-enoyl-[acp] + NADH + H+ (R04958, EC 1.3.1.9). Catalysed by enoyl-[acyl-carrier protein] reductase / trans-2-enoyl-CoA reductase (NAD+): KSS93_07465.
(13) Octanoyl-[acp] + Malonyl-[acyl-carrier protein] <=> 3-Oxodecanoyl-[acp]. Octanoyl-[acp] + Malonyl-[acyl-carrier protein] <=> 3-Oxodecanoyl-[acp] + CO2 + Acyl-carrier protein (R04960, EC 2.3.1.179, 2.3.1.41). Catalysed by 3-oxoacyl-[acyl-carrier-protein] synthase I: fabB; 3-oxoacyl-[acyl-carrier-protein] synthase II: fabF.
(14) 3-Oxodecanoyl-[acp] <=> (3R)-3-Hydroxydecanoyl-[acyl-carrier protein]. (3R)-3-Hydroxydecanoyl-[acyl-carrier protein] + NADP+ <=> 3-Oxodecanoyl-[acp] + NADPH (R04534, EC 1.1.1.100). Catalysed by 3-oxoacyl-[acyl-carrier protein] reductase: KSS93_10795, fabG, KSS93_26260.
(15) (3R)-3-Hydroxydecanoyl-[acyl-carrier protein] <=> trans-Dec-2-enoyl-[acp]. (3R)-3-Hydroxydecanoyl-[acyl-carrier protein] <=> trans-Dec-2-enoyl-[acp] + H2O (R04535, EC 4.2.1.59). Catalysed by 3-hydroxyacyl-[acyl-carrier protein] dehydratase / trans-2-decenoyl-[acyl-carrier protein] isomerase: fabA; 3-hydroxyacyl-[acyl-carrier-protein] dehydratase: fabZ.
(16) trans-Dec-2-enoyl-[acp] <=> Decanoyl-[acp]. Decanoyl-[acp] + NAD+ <=> trans-Dec-2-enoyl-[acp] + NADH + H+ (R04961, EC 1.3.1.9). Catalysed by enoyl-[acyl-carrier protein] reductase / trans-2-enoyl-CoA reductase (NAD+): KSS93_07465.
(17) Decanoyl-[acp] + Malonyl-[acyl-carrier protein] <=> 3-Oxododecanoyl-[acp]. Decanoyl-[acp] + Malonyl-[acyl-carrier protein] <=> 3-Oxododecanoyl-[acp] + CO2 + Acyl-carrier protein (R04963, EC 2.3.1.179, 2.3.1.41). Catalysed by 3-oxoacyl-[acyl-carrier-protein] synthase I: fabB; 3-oxoacyl-[acyl-carrier-protein] synthase II: fabF.
(18) 3-Oxododecanoyl-[acp] <=> (3R)-3-Hydroxydodecanoyl-[acyl-carrier protein]. (3R)-3-Hydroxydodecanoyl-[acyl-carrier protein] + NADP+ <=> 3-Oxododecanoyl-[acp] + NADPH + H+ (R04964, EC 1.1.1.100). Catalysed by 3-oxoacyl-[acyl-carrier protein] reductase: KSS93_10795, fabG, KSS93_26260.
(19) (3R)-3-Hydroxydodecanoyl-[acyl-carrier protein] <=> trans-Dodec-2-enoyl-[acp]. (3R)-3-Hydroxydodecanoyl-[acyl-carrier protein] <=> trans-Dodec-2-enoyl-[acp] + H2O (R04965, EC 4.2.1.59). Catalysed by 3-hydroxyacyl-[acyl-carrier protein] dehydratase / trans-2-decenoyl-[acyl-carrier protein] isomerase: fabA; 3-hydroxyacyl-[acyl-carrier-protein] dehydratase: fabZ.
(20) trans-Dodec-2-enoyl-[acp] <=> Dodecanoyl-[acyl-carrier protein]. Dodecanoyl-[acyl-carrier protein] + NAD+ <=> trans-Dodec-2-enoyl-[acp] + NADH + H+ (R04724, EC 1.3.1.9). Catalysed by enoyl-[acyl-carrier protein] reductase / trans-2-enoyl-CoA reductase (NAD+): KSS93_07465.
(21) Dodecanoyl-[acyl-carrier protein] + Malonyl-[acyl-carrier protein] <=> 3-Oxotetradecanoyl-[acp]. Dodecanoyl-[acyl-carrier protein] + Malonyl-[acyl-carrier protein] <=> 3-Oxotetradecanoyl-[acp] + CO2 + Acyl-carrier protein (R04726, EC 2.3.1.179, 2.3.1.41). Catalysed by 3-oxoacyl-[acyl-carrier-protein] synthase I: fabB; 3-oxoacyl-[acyl-carrier-protein] synthase II: fabF.
(22) 3-Oxotetradecanoyl-[acp] <=> (3R)-3-Hydroxytetradecanoyl-[acyl-carrier protein]. (3R)-3-Hydroxytetradecanoyl-[acyl-carrier protein] + NADP+ <=> 3-Oxotetradecanoyl-[acp] + NADPH + H+ (R04566, EC 1.1.1.100). Catalysed by 3-oxoacyl-[acyl-carrier protein] reductase: KSS93_10795, fabG, KSS93_26260.
(23) (3R)-3-Hydroxytetradecanoyl-[acyl-carrier protein] <=> trans-Tetradec-2-enoyl-[acp]. (3R)-3-Hydroxytetradecanoyl-[acyl-carrier protein] <=> trans-Tetradec-2-enoyl-[acp] + H2O (R04568, EC 4.2.1.59). Catalysed by 3-hydroxyacyl-[acyl-carrier protein] dehydratase / trans-2-decenoyl-[acyl-carrier protein] isomerase: fabA; 3-hydroxyacyl-[acyl-carrier-protein] dehydratase: fabZ.
(24) trans-Tetradec-2-enoyl-[acp] <=> Tetradecanoyl-[acp]. Tetradecanoyl-[acp] + NAD+ <=> trans-Tetradec-2-enoyl-[acp] + NADH + H+ (R04966, EC 1.3.1.9). Catalysed by enoyl-[acyl-carrier protein] reductase / trans-2-enoyl-CoA reductase (NAD+): KSS93_07465.
(25) Tetradecanoyl-[acp] + Malonyl-[acyl-carrier protein] <=> 3-Oxohexadecanoyl-[acp]. Tetradecanoyl-[acp] + Malonyl-[acyl-carrier protein] <=> 3-Oxohexadecanoyl-[acp] + CO2 + Acyl-carrier protein (R04968, EC 2.3.1.179, 2.3.1.41). Catalysed by 3-oxoacyl-[acyl-carrier-protein] synthase I: fabB; 3-oxoacyl-[acyl-carrier-protein] synthase II: fabF.
(26) 3-Oxohexadecanoyl-[acp] <=> (3R)-3-Hydroxypalmitoyl-[acyl-carrier protein]. (3R)-3-Hydroxypalmitoyl-[acyl-carrier protein] + NADP+ <=> 3-Oxohexadecanoyl-[acp] + NADPH + H+ (R04543, EC 1.1.1.100). Catalysed by 3-oxoacyl-[acyl-carrier protein] reductase: KSS93_10795, fabG, KSS93_26260.
(27) (3R)-3-Hydroxypalmitoyl-[acyl-carrier protein] <=> trans-Hexadec-2-enoyl-[acp]. (3R)-3-Hydroxypalmitoyl-[acyl-carrier protein] <=> trans-Hexadec-2-enoyl-[acp] + H2O (R04544, EC 4.2.1.59). Catalysed by 3-hydroxyacyl-[acyl-carrier protein] dehydratase / trans-2-decenoyl-[acyl-carrier protein] isomerase: fabA; 3-hydroxyacyl-[acyl-carrier-protein] dehydratase: fabZ.
(28) trans-Hexadec-2-enoyl-[acp] <=> Hexadecanoyl-[acp]. Hexadecanoyl-[acp] + NAD+ <=> trans-Hexadec-2-enoyl-[acp] + NADH + H+ (R04969, EC 1.3.1.9). Catalysed by enoyl-[acyl-carrier protein] reductase / trans-2-enoyl-CoA reductase (NAD+): KSS93_07465.

[Reaction sequence 2 (genes listed for only part of it)]
(1) Palmitoyl-CoA <=> trans-Hexadec-2-enoyl-CoA. Palmitoyl-CoA + FAD <=> trans-Hexadec-2-enoyl-CoA + FADH2 (R01279, EC 1.3.8.7, 1.3.99.-). Catalysed by acyl-CoA dehydrogenase: KSS93_18985; acyl-CoA dehydrogenase: KSS93_11025.
(2) trans-Hexadec-2-enoyl-CoA <=> (S)-3-Hydroxyhexadecanoyl-CoA. (S)-3-Hydroxyhexadecanoyl-CoA <=> trans-Hexadec-2-enoyl-CoA + H2O (R04738, EC 4.2.1.17). Catalysed by enoyl-CoA hydratase: KSS93_20405; 3-hydroxyacyl-CoA dehydrogenase / enoyl-CoA hydratase / 3-hydroxybutyryl-CoA epimerase / enoyl-CoA isomerase: fadB (KSS93_11865).
(3) (S)-3-Hydroxyhexadecanoyl-CoA <=> 3-Oxopalmitoyl-CoA. (S)-3-Hydroxyhexadecanoyl-CoA + NAD+ <=> 3-Oxopalmitoyl-CoA + NADH + H+ (R04737, EC 1.1.1.35). Catalysed by 3-hydroxyacyl-CoA dehydrogenase / enoyl-CoA hydratase / 3-hydroxybutyryl-CoA epimerase / enoyl-CoA isomerase: fadB.
(4) 3-Oxopalmitoyl-CoA <=> Tetradecanoyl-CoA + Acetyl-CoA. Tetradecanoyl-CoA + Acetyl-CoA <=> CoA + 3-Oxopalmitoyl-CoA (R03991, EC 2.3.1.16). Catalysed by acetyl-CoA acyltransferase: fadA (KSS93_11870).
(5) Tetradecanoyl-CoA <=> trans-Tetradec-2-enoyl-CoA. Tetradecanoyl-CoA + FAD <=> trans-Tetradec-2-enoyl-CoA + FADH2 (R03990, EC 1.3.8.7, 1.3.99.-). Catalysed by acyl-CoA dehydrogenase: KSS93_18985; acyl-CoA dehydrogenase: KSS93_11025.
(6) trans-Tetradec-2-enoyl-CoA <=> (S)-3-Hydroxytetradecanoyl-CoA. (S)-3-Hydroxytetradecanoyl-CoA <=> trans-Tetradec-2-enoyl-CoA + H2O (R04740, EC 4.2.1.17). Catalysed by enoyl-CoA hydratase: KSS93_20405; 3-hydroxyacyl-CoA dehydrogenase / enoyl-CoA hydratase / 3-hydroxybutyryl-CoA epimerase / enoyl-CoA isomerase: fadB.
(7) (S)-3-Hydroxytetradecanoyl-CoA <=> 3-Oxotetradecanoyl-CoA. (S)-3-Hydroxytetradecanoyl-CoA + NAD+ <=> 3-Oxotetradecanoyl-CoA + NADH (R04739, EC 1.1.1.35). Catalysed by 3-hydroxyacyl-CoA dehydrogenase / enoyl-CoA hydratase / 3-hydroxybutyryl-CoA epimerase / enoyl-CoA isomerase: fadB.
(8) 3-Oxotetradecanoyl-CoA <=> Lauroyl-CoA + Acetyl-CoA. Lauroyl-CoA + Acetyl-CoA <=> CoA + 3-Oxotetradecanoyl-CoA (R03858, EC 2.3.1.16). Catalysed by acetyl-CoA acyltransferase: fadA.
(9) Lauroyl-CoA <=> 2-trans-Dodecenoyl-CoA. Lauroyl-CoA + FAD <=> 2-trans-Dodecenoyl-CoA + FADH2 (R03857, EC 1.3.8.7, 1.3.99.-). Catalysed by acyl-CoA dehydrogenase: KSS93_18985; acyl-CoA dehydrogenase: KSS93_11025.
(10) 2-trans-Dodecenoyl-CoA <=> (S)-3-Hydroxydodecanoyl-CoA. (S)-3-Hydroxydodecanoyl-CoA <=> 2-trans-Dodecenoyl-CoA + H2O (R04170, EC 4.2.1.17). Catalysed by enoyl-CoA hydratase: KSS93_20405; 3-hydroxyacyl-CoA dehydrogenase / enoyl-CoA hydratase / 3-hydroxybutyryl-CoA epimerase / enoyl-CoA isomerase: fadB.
(11) (S)-3-Hydroxydodecanoyl-CoA <=> 3-Oxododecanoyl-CoA. (S)-3-Hydroxydodecanoyl-CoA + NAD+ <=> 3-Oxododecanoyl-CoA + NADH + H+ (R04741, EC 1.1.1.35). Catalysed by 3-hydroxyacyl-CoA dehydrogenase / enoyl-CoA hydratase / 3-hydroxybutyryl-CoA epimerase / enoyl-CoA isomerase: fadB.
(12) 3-Oxododecanoyl-CoA <=> Decanoyl-CoA + Acetyl-CoA. Decanoyl-CoA + Acetyl-CoA <=> CoA + 3-Oxododecanoyl-CoA (R04742, EC 2.3.1.16). Catalysed by acetyl-CoA acyltransferase: fadA.
(13) Decanoyl-CoA <=> trans-Dec-2-enoyl-CoA. Decanoyl-CoA + FAD <=> trans-Dec-2-enoyl-CoA + FADH2 (R04754, EC 1.3.8.7, 1.3.99.-). Catalysed by acyl-CoA dehydrogenase: KSS93_18985; acyl-CoA dehydrogenase: KSS93_11025.
(14) trans-Dec-2-enoyl-CoA <=> (S)-Hydroxydecanoyl-CoA. (S)-Hydroxydecanoyl-CoA <=> trans-Dec-2-enoyl-CoA + H2O (R04744, EC 4.2.1.17). Catalysed by enoyl-CoA hydratase: KSS93_20405; 3-hydroxyacyl-CoA dehydrogenase / enoyl-CoA hydratase / 3-hydroxybutyryl-CoA epimerase / enoyl-CoA isomerase: fadB.
(15) (S)-Hydroxydecanoyl-CoA <=> 3-Oxodecanoyl-CoA. Reaction R04743. No gene is listed for this step.
(16) 3-Oxodecanoyl-CoA <=> Octanoyl-CoA + Acetyl-CoA. Octanoyl-CoA + Acetyl-CoA <=> CoA + 3-Oxodecanoyl-CoA (R03778, EC 2.3.1.16). Catalysed by acetyl-CoA acyltransferase: fadA.
(17) Octanoyl-CoA <=> trans-Oct-2-enoyl-CoA. Octanoyl-CoA + FAD <=> trans-Oct-2-enoyl-CoA + FADH2 (R03777, EC 1.3.8.7, 1.3.99.-). Catalysed by acyl-CoA dehydrogenase: KSS93_18985; acyl-CoA dehydrogenase: KSS93_11025.
(18) trans-Oct-2-enoyl-CoA <=> (S)-3-Hydroxyoctanoyl-CoA. (S)-3-Hydroxyoctanoyl-CoA <=> trans-Oct-2-enoyl-CoA + H2O (R04746, EC 4.2.1.17). Catalysed by enoyl-CoA hydratase: KSS93_20405; 3-hydroxyacyl-CoA dehydrogenase / enoyl-CoA hydratase / 3-hydroxybutyryl-CoA epimerase / enoyl-CoA isomerase: fadB.
(19) (S)-3-Hydroxyoctanoyl-CoA <=> 3-Oxooctanoyl-CoA. (S)-3-Hydroxyoctanoyl-CoA + NAD+ <=> 3-Oxooctanoyl-CoA + NADH + H+ (R04745, EC 1.1.1.35). Catalysed by 3-hydroxyacyl-CoA dehydrogenase / enoyl-CoA hydratase / 3-hydroxybutyryl-CoA epimerase / enoyl-CoA isomerase: fadB.
(20) 3-Oxooctanoyl-CoA <=> Hexanoyl-CoA + Acetyl-CoA. Hexanoyl-CoA + Acetyl-CoA <=> CoA + 3-Oxooctanoyl-CoA (R04747, EC 2.3.1.16). Catalysed by acetyl-CoA acyltransferase: fadA.
(21) Hexanoyl-CoA <=> trans-Hex-2-enoyl-CoA. Hexanoyl-CoA + FAD <=> trans-Hex-2-enoyl-CoA + FADH2 (R04751, EC 1.3.8.1, 1.3.8.7, 1.3.99.-). Catalysed by butyryl-CoA dehydrogenase: KSS93_20410; acyl-CoA dehydrogenase: KSS93_18985; acyl-CoA dehydrogenase: KSS93_11025.
(22) trans-Hex-2-enoyl-CoA <=> (S)-Hydroxyhexanoyl-CoA. (S)-Hydroxyhexanoyl-CoA <=> trans-Hex-2-enoyl-CoA + H2O (R04749, EC 4.2.1.17). Catalysed by enoyl-CoA hydratase: KSS93_20405; 3-hydroxyacyl-CoA dehydrogenase / enoyl-CoA hydratase / 3-hydroxybutyryl-CoA epimerase / enoyl-CoA isomerase: fadB.
(23) (S)-Hydroxyhexanoyl-CoA <=> 3-Oxohexanoyl-CoA. (S)-Hydroxyhexanoyl-CoA + NAD+ <=> 3-Oxohexanoyl-CoA + NADH + H+ (R04748, EC 1.1.1.35). Catalysed by 3-hydroxyacyl-CoA dehydrogenase / enoyl-CoA hydratase / 3-hydroxybutyryl-CoA epimerase / enoyl-CoA isomerase: fadB.
(24) 3-Oxohexanoyl-CoA <=> Butanoyl-CoA + Acetyl-CoA. Acetyl-CoA + Butanoyl-CoA <=> CoA + 3-Oxohexanoyl-CoA (R01177, EC 2.3.1.16, 2.3.1.9). Catalysed by acetyl-CoA C-acetyltransferase: KSS93_07455, KSS93_13585, KSS93_17025, KSS93_20415, KSS93_26255; acetyl-CoA acyltransferase: fadA.
(25) Butanoyl-CoA <=> Crotonoyl-CoA. Butanoyl-CoA + FAD <=> FADH2 + Crotonoyl-CoA (R01175, EC 1.3.8.1, 1.3.8.7, 1.3.99.-). Catalysed by butyryl-CoA dehydrogenase: KSS93_20410; acyl-CoA dehydrogenase: KSS93_18985; acyl-CoA dehydrogenase: KSS93_11025.
(26) Crotonoyl-CoA <=> (S)-3-Hydroxybutanoyl-CoA. (S)-3-Hydroxybutanoyl-CoA <=> Crotonoyl-CoA + H2O (R03026, EC 4.2.1.17). Catalysed by enoyl-CoA hydratase: KSS93_20405; 3-hydroxyacyl-CoA dehydrogenase / enoyl-CoA hydratase / 3-hydroxybutyryl-CoA epimerase / enoyl-CoA isomerase: fadB.
(27) (S)-3-Hydroxybutanoyl-CoA <=> Acetoacetyl-CoA. (S)-3-Hydroxybutanoyl-CoA + NAD+ <=> Acetoacetyl-CoA + NADH + H+ (R01975, EC 1.1.1.35). Catalysed by 3-hydroxyacyl-CoA dehydrogenase / enoyl-CoA hydratase / 3-hydroxybutyryl-CoA epimerase / enoyl-CoA isomerase: fadB.
(28) Acetoacetyl-CoA <=> Acetyl-CoA. 2 Acetyl-CoA <=> CoA + Acetoacetyl-CoA (R00238, EC 2.3.1.16, 2.3.1.9). Catalysed by acetyl-CoA C-acetyltransferase: KSS93_07455, KSS93_13585, KSS93_17025, KSS93_20415, KSS93_26255; acetyl-CoA acyltransferase: fadA.

[Reaction sequence 3]
(1) Acetyl-CoA + Oxaloacetate <=> Citrate. Citrate + CoA <=> Acetyl-CoA + H2O + Oxaloacetate (R00351, EC 2.3.3.1, 2.3.3.5). Catalysed by citrate synthase: gltA (KSS93_20825); 2-methylcitrate synthase: prpC (KSS93_12500).
(2) Citrate <=> Isocitrate. Citrate <=> cis-Aconitate + H2O (R01325, EC 4.2.1.3). Catalysed by aconitate hydratase: acnA (KSS93_11745); aconitate hydratase 2 / 2-methylisocitrate dehydratase: acnB (KSS93_12515). Then: Isocitrate <=> cis-Aconitate + H2O (R01900, EC 4.2.1.3). Catalysed by aconitate hydratase: acnA; aconitate hydratase 2 / 2-methylisocitrate dehydratase: acnB. Alternatively: Citrate <=> Isocitrate (R01324, EC 4.2.1.3). Catalysed by aconitate hydratase: acnA; aconitate hydratase 2 / 2-methylisocitrate dehydratase: acnB.
(3) Isocitrate <=> 2-Oxoglutarate. Isocitrate + NADP+ <=> Oxalosuccinate + NADPH + H+ (R01899, EC 1.1.1.42). Catalysed by isocitrate dehydrogenase: KSS93_13495, icd (KSS93_13500). Then: Oxalosuccinate <=> 2-Oxoglutarate + CO2 (R00268, EC 1.1.1.42). Catalysed by isocitrate dehydrogenase: KSS93_13495, icd. Alternatively: Isocitrate + NADP+ <=> 2-Oxoglutarate + CO2 + NADPH + H+ (R00267, EC 1.1.1.42). Catalysed by isocitrate dehydrogenase: KSS93_13495, icd.
(4) 2-Oxoglutarate + Enzyme N6-(lipoyl)lysine => [Dihydrolipoyllysine-residue succinyltransferase] S-succinyldihydrolipoyllysine. 2-Oxoglutarate + Thiamin diphosphate <=> 3-Carboxy-1-hydroxypropyl-ThPP + CO2 (R00621, EC 1.2.4.2). Catalysed by 2-oxoglutarate dehydrogenase E1 component: KSS93_20800. Then: 3-Carboxy-1-hydroxypropyl-ThPP + Enzyme N6-(lipoyl)lysine <=> [Dihydrolipoyllysine-residue succinyltransferase] S-succinyldihydrolipoyllysine + Thiamin diphosphate (R03316, EC 1.2.4.2). Catalysed by 2-oxoglutarate dehydrogenase E1 component: KSS93_20800. Alternatively: 2-Oxoglutarate + Enzyme N6-(lipoyl)lysine <=> [Dihydrolipoyllysine-residue succinyltransferase] S-succinyldihydrolipoyllysine + CO2 (R01700, EC 1.2.4.2). Catalysed by 2-oxoglutarate dehydrogenase E1 component: KSS93_20800.
(5) [Dihydrolipoyllysine-residue succinyltransferase] S-succinyldihydrolipoyllysine => Succinyl-CoA + Enzyme N6-(dihydrolipoyl)lysine. Succinyl-CoA + Enzyme N6-(dihydrolipoyl)lysine <=> CoA + [Dihydrolipoyllysine-residue succinyltransferase] S-succinyldihydrolipoyllysine (R02570, EC 2.3.1.61). Catalysed by 2-oxoglutarate dehydrogenase E2 component (dihydrolipoamide succinyltransferase): odhB (KSS93_20795).
(6) Enzyme N6-(dihydrolipoyl)lysine <=> Enzyme N6-(lipoyl)lysine. Enzyme N6-(dihydrolipoyl)lysine + NAD+ <=> Enzyme N6-(lipoyl)lysine + NADH + H+ (R07618, EC 1.8.1.4). Catalysed by dihydrolipoyl dehydrogenase: lpdA (KSS93_02140), lpdA (KSS93_20790), lpdA (KSS93_21960).
(7) Succinyl-CoA <=> Succinate. ATP + Succinate + CoA <=> ADP + Orthophosphate + Succinyl-CoA (R00405, EC 6.2.1.5). Catalysed by succinyl-CoA synthetase alpha subunit: sucD (KSS93_20780); succinyl-CoA synthetase beta subunit: sucC (KSS93_20785). Alternatively: Succinyl-CoA + Acetate <=> Acetyl-CoA + Succinate (R10343, EC 2.8.3.18). Catalysed by succinyl-CoA:acetate CoA-transferase: KSS93_01405.
(8) Succinate <=> Fumarate. Quinone + Succinate <=> Hydroquinone + Fumarate (R02164, EC 1.3.5.1). Catalysed by succinate dehydrogenase flavoprotein subunit: sdhA (KSS93_20810); succinate dehydrogenase iron-sulfur subunit: KSS93_20805; succinate dehydrogenase cytochrome b subunit: sdhC (KSS93_20820); succinate dehydrogenase membrane anchor subunit: sdhD (KSS93_20815).
(9) Fumarate <=> (S)-Malate. (S)-Malate <=> Fumarate + H2O (R01082, EC 4.2.1.2). Catalysed by fumarate hydratase, class I: KSS93_08430; fumarate hydratase, class II: KSS93_10280, KSS93_24520.
(10) (S)-Malate <=> Oxaloacetate. (S)-Malate + Quinone <=> Oxaloacetate + Hydroquinone (R00361, EC 1.1.5.4). Catalysed by malate dehydrogenase (quinone): KSS93_11785, mqo (KSS93_14330), mqo (KSS93_22865), mqo (KSS93_25455).

[Reaction sequence 4]
(1) 5-Phospho-alpha-D-ribose 1-diphosphate + L-Glutamine <=> 5-Phosphoribosylamine. 5-Phosphoribosylamine + Diphosphate + L-Glutamate <=> L-Glutamine + 5-Phospho-alpha-D-ribose 1-diphosphate + H2O (R01072, EC 2.4.2.14). Catalysed by amidophosphoribosyltransferase: purF (KSS93_11385).
(2) 5-Phosphoribosylamine <=> 5'-Phosphoribosylglycinamide. ATP + 5-Phosphoribosylamine + Glycine <=> ADP + Orthophosphate + 5'-Phosphoribosylglycinamide (R04144, EC 6.3.4.13). Catalysed by phosphoribosylamine---glycine ligase: purD (KSS93_04995).
(3) 5'-Phosphoribosylglycinamide <=> 5'-Phosphoribosyl-N-formylglycinamide. 10-Formyltetrahydrofolate + 5'-Phosphoribosylglycinamide <=> Tetrahydrofolate + 5'-Phosphoribosyl-N-formylglycinamide (R04325, EC 2.1.2.2). Catalysed by phosphoribosylglycinamide formyltransferase 1: purN (KSS93_09735). Alternatively: Formate + ATP + 5'-Phosphoribosylglycinamide <=> ADP + Orthophosphate + 5'-Phosphoribosyl-N-formylglycinamide (R06974, EC 6.3.1.21). Catalysed by phosphoribosylglycinamide formyltransferase 2: purT (KSS93_23985).
(4) 5'-Phosphoribosyl-N-formylglycinamide <=> 2-(Formamido)-N1-(5'-phosphoribosyl)acetamidine. ATP + 5'-Phosphoribosyl-N-formylglycinamide + L-Glutamine + H2O <=> ADP + Orthophosphate + 2-(Formamido)-N1-(5'-phosphoribosyl)acetamidine + L-Glutamate (R04463, EC 6.3.5.3). Catalysed by phosphoribosylformylglycinamidine synthase: purL (KSS93_24040).
(5) 2-(Formamido)-N1-(5'-phosphoribosyl)acetamidine <=> Aminoimidazole ribotide. ATP + 2-(Formamido)-N1-(5'-phosphoribosyl)acetamidine <=> ADP + Orthophosphate + Aminoimidazole ribotide (R04208, EC 6.3.3.1). Catalysed by phosphoribosylformylglycinamidine cyclo-ligase: purM (KSS93_09740).
(6) Aminoimidazole ribotide <=> 5-Carboxyamino-1-(5-phospho-D-ribosyl)imidazole. ATP + Aminoimidazole ribotide + HCO3- <=> ADP + Orthophosphate + 5-Carboxyamino-1-(5-phospho-D-ribosyl)imidazole (R07404, EC 6.3.4.18). Catalysed by 5-(carboxyamino)imidazole ribonucleotide synthase: KSS93_02320.
(7) 5-Carboxyamino-1-(5-phospho-D-ribosyl)imidazole <=> 1-(5-Phospho-D-ribosyl)-5-amino-4-imidazolecarboxylate (R07405, EC 5.4.99.18). Catalysed by 5-(carboxyamino)imidazole ribonucleotide mutase: purE (KSS93_02315).
(8) 1-(5-Phospho-D-ribosyl)-5-amino-4-imidazolecarboxylate <=> 1-(5'-Phosphoribosyl)-5-amino-4-(N-succinocarboxamide)-imidazole. ATP + 1-(5-Phospho-D-ribosyl)-5-amino-4-imidazolecarboxylate + L-Aspartate <=> ADP + Orthophosphate + 1-(5'-Phosphoribosyl)-5-amino-4-(N-succinocarboxamide)-imidazole (R04591, EC 6.3.2.6). Catalysed by phosphoribosylaminoimidazole-succinocarboxamide synthase: KSS93_22895.
(9) 1-(5'-Phosphoribosyl)-5-amino-4-(N-succinocarboxamide)-imidazole <=> 1-(5'-Phosphoribosyl)-5-amino-4-imidazolecarboxamide. 1-(5'-Phosphoribosyl)-5-amino-4-(N-succinocarboxamide)-imidazole <=> Fumarate + 1-(5'-Phosphoribosyl)-5-amino-4-imidazolecarboxamide (R04559, EC 4.3.2.2). Catalysed by adenylosuccinate lyase: purB (KSS93_13425).
(10) 1-(5'-Phosphoribosyl)-5-amino-4-imidazolecarboxamide <=> 1-(5'-Phosphoribosyl)-5-formamido-4-imidazolecarboxamide. 10-Formyltetrahydrofolate + 1-(5'-Phosphoribosyl)-5-amino-4-imidazolecarboxamide <=> Tetrahydrofolate + 1-(5'-Phosphoribosyl)-5-formamido-4-imidazolecarboxamide (R04560, EC 2.1.2.3). Catalysed by phosphoribosylaminoimidazolecarboxamide formyltransferase / IMP cyclohydrolase: purH (KSS93_05000).
(11) 1-(5'-Phosphoribosyl)-5-formamido-4-imidazolecarboxamide <=> IMP. IMP + H2O <=> 1-(5'-Phosphoribosyl)-5-formamido-4-imidazolecarboxamide (R01127, EC 3.5.4.10). Catalysed by phosphoribosylaminoimidazolecarboxamide formyltransferase / IMP cyclohydrolase: purH.

[Reaction sequence 5]
(1) beta-D-Glucose 6-phosphate <=> D-Glucono-1,5-lactone 6-phosphate. beta-D-Glucose 6-phosphate + NADP+ <=> D-Glucono-1,5-lactone 6-phosphate + NADPH + H+ (R02736, EC 1.1.1.363, 1.1.1.49). Catalysed by glucose-6-phosphate 1-dehydrogenase: zwf (KSS93_02230), zwf (KSS93_12780), zwf (KSS93_24155). Alternatively: beta-D-Glucose 6-phosphate + NAD+ <=> D-Glucono-1,5-lactone 6-phosphate + NADH + H+ (R10907, EC 1.1.1.363). Catalysed by glucose-6-phosphate 1-dehydrogenase: zwf.
(2) D-Glucono-1,5-lactone 6-phosphate <=> 6-Phospho-D-gluconate. D-Glucono-1,5-lactone 6-phosphate + H2O <=> 6-Phospho-D-gluconate (R02035, EC 3.1.1.31). Catalysed by 6-phosphogluconolactonase: pgl (KSS93_24150).
(3) 6-Phospho-D-gluconate <=> D-Ribulose 5-phosphate. 6-Phospho-D-gluconate + NADP+ <=> D-Ribulose 5-phosphate + CO2 + NADPH + H+ (R01528, EC 1.1.1.44). Catalysed by 6-phosphogluconate dehydrogenase: gnd (KSS93_12775). Alternatively: 6-Phospho-D-gluconate + NAD+ <=> D-Ribulose 5-phosphate + CO2 + NADH + H+ (R10221, EC 1.1.1.343). Catalysed by 6-phosphogluconate dehydrogenase: gnd.
(4) D-Ribulose 5-phosphate <=> D-Xylulose 5-phosphate (R01529, EC 5.1.3.1). Catalysed by ribulose-phosphate 3-epimerase: rpe (KSS93_05495).
(5) From the product of step 3: D-Ribulose 5-phosphate <=> D-Ribose 5-phosphate. D-Ribose 5-phosphate <=> D-Ribulose 5-phosphate (R01056, EC 5.3.1.6). Catalysed by ribose 5-phosphate isomerase A: rpiA (KSS93_00730).
(6) D-Ribose 5-phosphate + D-Xylulose 5-phosphate <=> Sedoheptulose 7-phosphate + D-Glyceraldehyde 3-phosphate. Sedoheptulose 7-phosphate + D-Glyceraldehyde 3-phosphate <=> D-Ribose 5-phosphate + D-Xylulose 5-phosphate (R01641, EC 2.2.1.1). Catalysed by transketolase: tkt (KSS93_04280), KSS93_14930, KSS93_14935.
(7) Sedoheptulose 7-phosphate + D-Glyceraldehyde 3-phosphate <=> D-Erythrose 4-phosphate + D-Fructose 6-phosphate (R08575, EC 2.2.1.2). Catalysed by transaldolase: tal (KSS93_12030).
(8) D-Erythrose 4-phosphate + D-Xylulose 5-phosphate <=> D-Fructose 6-phosphate + D-Glyceraldehyde 3-phosphate. D-Fructose 6-phosphate + D-Glyceraldehyde 3-phosphate <=> D-Erythrose 4-phosphate + D-Xylulose 5-phosphate (R01067, EC 2.2.1.1). Catalysed by transketolase: tkt, KSS93_14930, KSS93_14935.
(9) D-Fructose 6-phosphate <=> alpha-D-Glucose 6-phosphate. alpha-D-Glucose 6-phosphate <=> D-Fructose 6-phosphate (R13199, EC 5.3.1.9). Catalysed by glucose-6-phosphate isomerase: pgi (KSS93_07015).
(10) alpha-D-Glucose 6-phosphate <=> beta-D-Glucose 6-phosphate (R02739, EC 5.1.3.15, 5.3.1.9). Catalysed by glucose-6-phosphate 1-epimerase: KSS93_02335; glucose-6-phosphate isomerase: pgi.

[Reaction sequence 6]
(1) Pyruvate <=> (S)-2-Acetolactate. (S)-2-Acetolactate + CO2 <=> 2 Pyruvate (R00226, EC 2.2.1.6). Catalysed by acetolactate synthase I/II/III large subunit: KSS93_07135, KSS93_08625, KSS93_09450; acetolactate synthase I/III small subunit: ilvN (KSS93_07140).
(2) (S)-2-Acetolactate <=> 3-Hydroxy-3-methyl-2-oxobutanoic acid (R05071, EC 1.1.1.86). Catalysed by ketol-acid reductoisomerase: ilvC (KSS93_07145).
(3) 3-Hydroxy-3-methyl-2-oxobutanoic acid => (R)-2,3-Dihydroxy-3-methylbutanoate. (R)-2,3-Dihydroxy-3-methylbutanoate + NADP+ <=> 3-Hydroxy-3-methyl-2-oxobutanoic acid + NADPH + H+ (R04440, EC 1.1.1.86). Catalysed by ketol-acid reductoisomerase: ilvC.
Alternative to steps 2-3: (S)-2-Acetolactate => (R)-2,3-Dihydroxy-3-methylbutanoate. (R)-2,3-Dihydroxy-3-methylbutanoate + NADP+ <=> (S)-2-Acetolactate + NADPH + H+ (R04439, EC 1.1.1.86). Catalysed by ketol-acid reductoisomerase: ilvC.
(4) (R)-2,3-Dihydroxy-3-methylbutanoate <=> 3-Methyl-2-oxobutanoic acid. (R)-2,3-Dihydroxy-3-methylbutanoate <=> 3-Methyl-2-oxobutanoic acid + H2O (R04441, EC 4.2.1.9). Catalysed by dihydroxy-acid dehydratase: ilvD (KSS93_00620).
(5) 3-Methyl-2-oxobutanoic acid <=> L-Valine. L-Valine + 2-Oxoglutarate <=> 3-Methyl-2-oxobutanoic acid + L-Glutamate (R01214, EC 2.6.1.42). Catalysed by branched-chain amino acid aminotransferase: KSS93_14855.
(6) New starting compound: 2-Oxobutanoate <=> (S)-2-Aceto-2-hydroxybutanoate. Pyruvate + 2-Oxobutanoate <=> (S)-2-Aceto-2-hydroxybutanoate + CO2 (R08648, EC 2.2.1.6). Catalysed by acetolactate synthase I/II/III large subunit: KSS93_07135, KSS93_08625, KSS93_09450; acetolactate synthase I/III small subunit: ilvN.
(7) (S)-2-Aceto-2-hydroxybutanoate <=> (R)-3-Hydroxy-3-methyl-2-oxopentanoate (R05069, EC 1.1.1.86). Catalysed by ketol-acid reductoisomerase: ilvC.
(8) (R)-3-Hydroxy-3-methyl-2-oxopentanoate => (R)-2,3-Dihydroxy-3-methylpentanoate. (R)-2,3-Dihydroxy-3-methylpentanoate + NADP+ <=> (R)-3-Hydroxy-3-methyl-2-oxopentanoate + NADPH + H+ (R05068, EC 1.1.1.86). Catalysed by ketol-acid reductoisomerase: ilvC.
(9) (R)-2,3-Dihydroxy-3-methylpentanoate <=> (S)-3-Methyl-2-oxopentanoic acid. (R)-2,3-Dihydroxy-3-methylpentanoate <=> (S)-3-Methyl-2-oxopentanoic acid + H2O (R05070, EC 4.2.1.9). Catalysed by dihydroxy-acid dehydratase: ilvD.
(10) (S)-3-Methyl-2-oxopentanoic acid <=> L-Isoleucine. L-Isoleucine + 2-Oxoglutarate <=> (S)-3-Methyl-2-oxopentanoic acid + L-Glutamate (R02199, EC 2.6.1.42). Catalysed by branched-chain amino acid aminotransferase: KSS93_14855.

[Reaction sequence 7]
(1) L-Glutamate <=> L-Glutamyl-tRNA(Glu). tRNA(Glu) + L-Glutamate + ATP <=> L-Glutamyl-tRNA(Glu) + Diphosphate + AMP (R05578, EC 6.1.1.17). Catalysed by glutamyl-tRNA synthetase: gltX (KSS93_11235).
(2) L-Glutamyl-tRNA(Glu) <=> (S)-4-Amino-5-oxopentanoate. L-Glutamyl-tRNA(Glu) + NADPH + H+ <=> (S)-4-Amino-5-oxopentanoate + tRNA(Glu) + NADP+ (R04109, EC 1.2.1.70). Catalysed by glutamyl-tRNA reductase: hemA (KSS93_25550).
(3) (S)-4-Amino-5-oxopentanoate <=> 5-Aminolevulinate. 5-Aminolevulinate <=> (S)-4-Amino-5-oxopentanoate (R02272, EC 5.4.3.8). Catalysed by glutamate-1-semialdehyde 2,1-aminomutase: hemL (KSS93_06425), KSS93_19255.
(4) 5-Aminolevulinate <=> Porphobilinogen. 2 5-Aminolevulinate <=> Porphobilinogen + 2 H2O (R00036, EC 4.2.1.24). Catalysed by porphobilinogen synthase: hemB (KSS93_01105).
(5) Porphobilinogen <=> Hydroxymethylbilane. 4 Porphobilinogen + H2O <=> Hydroxymethylbilane + 4 Ammonia (R00084, EC 2.5.1.61). Catalysed by hydroxymethylbilane synthase: hemC (KSS93_02945).
(6) Hydroxymethylbilane <=> Uroporphyrinogen III. Hydroxymethylbilane <=> Uroporphyrinogen III + H2O (R03165, EC 4.2.1.75). Catalysed by uroporphyrinogen-III synthase: KSS93_02950.
(7) Uroporphyrinogen III <=> Coproporphyrinogen III. Uroporphyrinogen III <=> Coproporphyrinogen III + 4 CO2 (R03197, EC 4.1.1.37). Catalysed by uroporphyrinogen decarboxylase: hemE (KSS93_03740).
(8) Coproporphyrinogen III <=> Protoporphyrinogen IX. Coproporphyrinogen III + Oxygen <=> Protoporphyrinogen IX + 2 CO2 + 2 H2O (R03220, EC 1.3.3.3). Catalysed by coproporphyrinogen III oxidase: hemF (KSS93_01815). Alternatively: Coproporphyrinogen III + 2 S-Adenosyl-L-methionine <=> Protoporphyrinogen IX + 2 CO2 + 2 L-Methionine + 2 5'-Deoxyadenosine (R06895, EC 1.3.98.3). Catalysed by oxygen-independent coproporphyrinogen III oxidase: hemN (KSS93_21135).
(9) Protoporphyrinogen IX <=> Protoporphyrin. Protoporphyrinogen IX + 3 Acceptor <=> Protoporphyrin + 3 Reduced acceptor (R12605, EC 1.3.99.-). Catalysed by protoporphyrinogen IX oxidase: hemJ (KSS93_05570).
(10) Protoporphyrin <=> Heme. Protoporphyrin + Fe2+ <=> Heme + 2 H+ (R00310, EC 4.98.1.1). Catalysed by protoporphyrin/coproporphyrin ferrochelatase: hemH (KSS93_25490).

[Reaction sequence 8]
(1) 5-Phospho-alpha-D-ribose 1-diphosphate <=> 1-(5-Phospho-D-ribosyl)-ATP. 1-(5-Phospho-D-ribosyl)-ATP + Diphosphate <=> ATP + 5-Phospho-alpha-D-ribose 1-diphosphate (R01071, EC 2.4.2.17). Catalysed by ATP phosphoribosyltransferase: KSS93_24415; ATP phosphoribosyltransferase regulatory subunit: KSS93_04655.
(2) 1-(5-Phospho-D-ribosyl)-ATP <=> Phosphoribosyl-AMP. 1-(5-Phospho-D-ribosyl)-ATP + H2O <=> Phosphoribosyl-AMP + Diphosphate (R04035, EC 3.6.1.31). Catalysed by phosphoribosyl-ATP pyrophosphohydrolase: KSS93_04040.
(3) Phosphoribosyl-AMP <=> 5-(5-Phospho-D-ribosylaminoformimino)-1-(5-phosphoribosyl)-imidazole-4-carboxamide. Phosphoribosyl-AMP + H2O <=> 5-(5-Phospho-D-ribosylaminoformimino)-1-(5-phosphoribosyl)-imidazole-4-carboxamide (R04037, EC 3.5.4.19). Catalysed by phosphoribosyl-AMP cyclohydrolase: hisI (KSS93_04045).

This pathway is Metabolic pathways - Pseudomonas xanthosomatis.
KEGG pathway pxa01100
Class: Pathway map
